Pathway: Galactose metabolism - Brucella canis SVA13
KEGG pathway bcas00052
Organism: Brucella canis SVA13 (Prokaryotes > Bacteria > Alphaproteobacteria > Brucella)
The steps and any description are KEGG's general ones. This genome's genes are matched to them by orthology.
Class: Metabolism > Carbohydrate metabolism

Galactose degradation, Leloir pathway, galactose => alpha-D-glucose-1P (module M00632, partly present)
Step 1: D-Galactose <=> alpha-D-Galactose (R10619, EC 5.1.3.3). Catalysed by aldose 1-epimerase: DA85_04075.
Step 2: alpha-D-Galactose => alpha-D-Galactose 1-phosphate. Reaction R01092. No gene is listed for this step.
Step 3: alpha-D-Galactose 1-phosphate + UDP-glucose <=> UDP-alpha-D-galactose + D-Glucose 1-phosphate. Reaction R00955. No gene is listed for this step.
Step 4: UDP-alpha-D-galactose <=> UDP-glucose. UDP-glucose <=> UDP-alpha-D-galactose (R00291, EC 5.1.3.2). Catalysed by UDP-glucose 4-epimerase: DA85_05085.

Further reactions
  2-Dehydro-3-deoxy-D-galactonate => 2-Dehydro-3-deoxy-6-phospho-D-galactonate. ATP + 2-Dehydro-3-deoxy-D-galactonate <=> ADP + 2-Dehydro-3-deoxy-6-phospho-D-galactonate (R03387, EC 2.7.1.58). Catalysed by 2-dehydro-3-deoxygalactonokinase: DA85_14980.
  2-Dehydro-3-deoxy-6-phospho-D-galactonate => D-Glyceraldehyde 3-phosphate. 2-Dehydro-3-deoxy-6-phospho-D-galactonate <=> Pyruvate + D-Glyceraldehyde 3-phosphate (R01064, EC 4.1.2.21). Catalysed by 2-dehydro-3-deoxyphosphogalactonate aldolase: DA85_14975.
  D-Galactose => D-Galactono-1,4-lactone. D-Galactose + NAD+ <=> D-Galactono-1,4-lactone + NADH + H+ (R01094, EC 1.1.1.48). Catalysed by D-galactose 1-dehydrogenase: DA85_14990.
  D-Galactose => D-Galactono-1,4-lactone. D-Galactose + NADP+ <=> D-Galactono-1,4-lactone + NADPH + H+ (R01097, EC 1.1.1.48). Catalysed by D-galactose 1-dehydrogenase: DA85_14990.
  alpha-D-Glucose <=> alpha-D-Glucose 6-phosphate. ATP + alpha-D-Glucose <=> ADP + alpha-D-Glucose 6-phosphate (R01786, EC 2.7.1.2). Catalysed by glucokinase: DA85_15515.
  D-Glucose 1-phosphate <=> UDP-glucose. UTP + D-Glucose 1-phosphate <=> Diphosphate + UDP-glucose (R00289, EC 2.7.7.9). Catalysed by UTP--glucose-1-phosphate uridylyltransferase: DA85_10855.
  D-Glucose 1-phosphate <=> alpha-D-Glucose 6-phosphate (R00959, EC 5.4.2.2). Catalysed by phosphoglucomutase: DA85_00285.
